One subsystem of metacyc_16_0_correct_with_REVERSE (sthiele/pyasp), a genome-scale metabolic model of an organism or community that the file does not name: 5 reactions.
The model file names no subsystems; reactions are grouped by the subsystem or pathway that their identifiers have in BiGG, VMH, KEGG or MetaCyc, so a group may be only a fragment of its pathway.

- dimethylallyl diphosphate: C5H9O7P2 + a tRNA: -> a tRNA containing N6-dimethylallyladenosine: + diphosphate: HO7P2 in the CCO-CYTOSOL. IPP transferase, no gene assigned.
- a tRNA containing N6-dimethylallyladenosine: -> cis-prenyl-tRNA: in the CCO-CYTOSOL. RXN-4544, no gene assigned.
- cis-prenyl-tRNA: -> cis-zeatin riboside monophosphate: C15H20N5O8P in the CCO-CYTOSOL. RXN-4545, no gene assigned.
- cis-zeatin riboside monophosphate: C15H20N5O8P + H2O: H2O -> cis-zeatin riboside: C15H21N5O5 + phosphate: HO4P in the CCO-CYTOSOL. rxn07868, no gene assigned.
- cis-zeatin riboside: C15H21N5O5 + H2O: H2O -> D-ribose: C5H10O5 + cis-zeatin: C10H13N5O in the CCO-CYTOSOL. rxn07869, no gene assigned.

Subsystem: cis-zeatin biosynthesis